One subsystem of 727.532 (emmamglass/ProbioticsAndWomensHealth), a genome-scale metabolic model of Haemophilus influenzae: 6 reactions and 10 genes.
The model file names no subsystems; reactions are grouped by the subsystem or pathway that their identifiers have in BiGG, VMH, KEGG or MetaCyc, so a group may be only a fragment of its pathway.
Identifiers like hiw:NTHI477_01669 are KEGG genes, often of other species, which seem to stand in for this genome's matching genes.

reaction | equation | compartment | EC | gene rule | PMID
3'-Phospho-5'-Adenylyl Sulfate 3'-Phosphohydrolase | 3-phosphoadenylylsulfate + H2O → Phosphate + APS | cytosol | 3.1.3.7 | hiw:NTHI477_01669 | -
thiosulfate:cyanide sulfurtranserase | HCN + H2S2O3 ⇌ Thiocyanate + Sulfite + H+ | cytosol | 2.8.1.1 | frf:LO80_06760 or hiz:R2866_1795 | -
alkanesulfonate, reduced-FMN:oxygen oxidoreductase | Alkanesulfonate + O2 + FMNH2 ⇌ FMN + RCHO + H2O + Sulfite | cytosol | 1.14.14.5 | pam:PANA_1376 | -
dimethyl sulfide:menaquinone oxidoreductase | Methyl sulfide + H2O + mql7 ⇌ DMSO + Menaquinol | cytosol | 1.8.5.3 | hiw:NTHI477_00683 or hix:NTHI723_00590 or hip:CGSHiEE_06850 or hif:HIBPF_12170 or baci:B1NLA3E_19170 | -
thiosulfate:6-decylubiquinone oxidoreductase | Decylubiquinone + 2 H2S2O3 ⇌ Decylubiquinol + Tetrathionate | cytosol | 1.8.5.2 | nag:AArcMg_3529 | -
L-Homocysteine Hydrogen-Sulfide-Lyase (Deaminating; 2-Oxobutanoate-Forming) | H2O + Homocysteine → NH3 + H+ + 2-Oxobutyrate + H2S | cytosol | 4.4.1.2 | - | -

Subsystem: Sulfur metabolism